One subsystem of Gut microbiome atlas model msp_0893, a genome-scale metabolic model of Faecalibacterium prausnitzii 2 (metagenomic species pangenome msp_0893): 60 reactions.
The model file names no subsystems; reactions are grouped by the subsystem or pathway that their identifiers have in BiGG, VMH, KEGG or MetaCyc, so a group may be only a fragment of its pathway.

1. ATP phosphohydrolase (protein-secreting), EC 3.6.1.3, 3.6.1.5, 3.6.1.8, 3.6.1.15, 3.6.3.1, 3.6.3.2, 3.6.3.3, 3.6.3.4, 3.6.3.5, 3.6.3.6, 3.6.3.7, 3.6.3.8, 3.6.3.9, 3.6.3.10, 3.6.3.11, 3.6.3.12, 3.6.3.14, 3.6.3.15, 3.6.3.16, 3.6.3.17, 3.6.3.18, 3.6.3.19, 3.6.3.20, 3.6.3.21, 3.6.3.22, 3.6.3.23, 3.6.3.24, 3.6.3.25, 3.6.3.26, 3.6.3.27, 3.6.3.28, 3.6.3.29, 3.6.3.30, 3.6.3.31, 3.6.3.32, 3.6.3.33, 3.6.3.34, 3.6.3.35, 3.6.3.36, 3.6.3.37, 3.6.3.38, 3.6.3.39, 3.6.3.40, 3.6.3.41, 3.6.3.42, 3.6.3.43, 3.6.3.44, 3.6.3.46, 3.6.3.47, 3.6.3.48, 3.6.3.49, 3.6.3.50, 3.6.3.51, 3.6.3.52, 3.6.3.53, 3.6.4.1, 3.6.4.2, 3.6.4.3, 3.6.4.4, 3.6.4.5, 3.6.4.6, 3.6.4.7, 3.6.4.8, 3.6.4.9, 3.6.4.10, 3.6.4.11, 3.6.1.-
   H2O + ATP => ADP + Phosphate + H+  (cytosol)

2. ATP pyrophosphohydrolase, EC 3.6.1.8
   H2O + ATP => PPi + AMP  (cytosol)

3. ATP:AMP phosphotransferase, EC 2.7.4.3
   ATP + AMP <=> 2 ADP  (cytosol)

4. ATP:carbamate phosphotransferase, EC 2.7.2.2
   ATP + CO2 + NH3 <=> ADP + H+ + Carbamoylphosphate  (cytosol)

5. Adenosine 5'-monophosphate phosphohydrolase, EC 3.1.3.5, 3.1.3.5
   H2O + AMP => Phosphate + H+ + Adenosine  (cytosol)

6. Adenosine:orthophosphate ribosyltransferase, EC 2.4.2.1
   Phosphate + H+ + Adenosine <=> Adenine + Ribose 1-phosphate  (cytosol)

7. AMP:pyrophosphate phosphoribosyltransferase, EC 2.4.2.7, 2.4.2.8
   PRPP + Adenine => PPi + AMP  (cytosol)

8. Adenine aminohydrolase, EC 3.5.4.2
   H2O + H+ + Adenine => NH3 + HYXN  (cytosol)

9. IMP:pyrophosphate phosphoribosyltransferase, EC 2.4.2.8
   PRPP + HYXN => PPi + IMP  (cytosol)

10. Inosine 5'-monophosphate phosphohydrolase, EC 3.1.3.5, 3.1.3.5
   H2O + IMP => Phosphate + H+ + Inosine  (cytosol)

11. inosine:orthophosphate ribosyltransferase, EC 2.4.2.1, 2.4.2.15
   Phosphate + H+ + Inosine <=> HYXN + Ribose 1-phosphate  (cytosol)

12. Xanthine:NAD+ oxidoreductase, EC 1.17.1.4, 1.1.1.204
   H2O + NAD + HYXN <=> NADH + H+ + XAN  (cytosol)

13. xanthine:NAD+ oxidoreductase, EC 1.17.1.4, 1.1.1.204
   H2O + NAD + XAN => NADH + H+ + Urate  (cytosol)

14. XMP:pyrophosphate phosphoribosyltransferase, EC 2.4.2.22, 2.4.2.8
   PRPP + XAN => PPi + XMP  (cytosol)

15. IMP:NAD+ oxidoreductase, EC 1.1.1.205
   H2O + NAD + IMP <=> NADH + H+ + XMP  (cytosol)

16. Xanthosine-5'-phosphate:ammonia ligase (AMP-forming), EC 6.3.4.1, 6.3.5.2
   ATP + NH3 + XMP <=> PPi + AMP + H+ + GMP  (cytosol)

17. ATP:(d)GMP phosphotransferase, EC 2.7.4.8
   ATP + GMP <=> ADP + GDP  (cytosol)

18. NADH:guanosine-5'-phosphate oxidoreductase(deaminating), EC 1.6.6.8, 1.7.1.7
   NADPH + 2 H+ + GMP => NADP + NH3 + IMP  (cytosol)

19. IMP 1,2-hydrolase (decyclizing), EC 3.5.4.10
   H2O + IMP <=> FAICAR  (cytosol)

20. IMP:L-aspartate ligase (GDP-forming), EC 6.3.4.4
   GTP + L-Aspartate + IMP <=> Phosphate + GDP + 2 H+ + Adenylosuccinate  (cytosol)

21. N6-(1,2-Dicarboxyethyl)AMP AMP-lyase, EC 4.3.2.2
   Adenylosuccinate <=> AMP + Fumarate  (cytosol)

22. 1-(5'-Phosphoribosyl)-5-amino-4-(N-succinocarboxamide)-imidazole, EC 4.3.2.2
   SAICAR <=> Fumarate + AICAR  (cytosol)

23. 10-Formyltetrahydrofolate:5'-phosphoribosyl-5-amino-4-, EC 2.1.2.3
   10-Formyltetrahydrofolate + AICAR => Tetrahydrofolate + FAICAR  (cytosol)

24. Guanosine 5'-monophosphate phosphohydrolase, EC 3.1.3.5, 3.1.3.5
   H2O + GMP => Phosphate + H+ + Guanosine  (cytosol)

25. guanosine:orthophosphate ribosyltransferase, EC 2.4.2.1, 2.4.2.15
   Phosphate + H+ + Guanosine <=> Guanine + Ribose 1-phosphate  (cytosol)

26. GMP:pyrophosphate phosphoribosyltransferase, EC 2.4.2.7, 2.4.2.8, 2.4.2.22
   PRPP + Guanine => PPi + GMP  (cytosol)

27. Guanine aminohydrolase, EC 3.5.4.3
   H2O + H+ + Guanine => NH3 + XAN  (cytosol)

28. Xanthosine:orthophosphate ribosyltransferase, EC 2.4.2.1
   Phosphate + H+ + Xanthosine <=> XAN + Ribose 1-phosphate  (cytosol)

29. Deoxyguanosine:orthophosphate ribosyltransferase, EC 2.4.2.1, 2.4.2.4
   Phosphate + H+ + Deoxyguanosine <=> Guanine + deoxyribose-1-phosphate  (cytosol)

30. Deoxyadenosine:orthophosphate ribosyltransferase, EC 2.4.2.1, 2.4.2.4
   Phosphate + H+ + Deoxyadenosine <=> Adenine + deoxyribose-1-phosphate  (cytosol)

31. Deoxyinosine:orthophosphate ribosyltransferase, EC 2.4.2.1, 2.4.2.4
   Phosphate + H+ + Deoxyinosine <=> HYXN + deoxyribose-1-phosphate  (cytosol)

32. Xanthosine-5'-phosphate:L-glutamine amido-ligase (AMP-forming), EC 6.3.5.2
   H2O + ATP + L-Glutamine + XMP => PPi + AMP + L-Glutamate + H+ + GMP  (cytosol)

33. Xanthosine 5'-phosphate phosphohydrolase, EC 3.1.3.5, 3.1.3.5
   H2O + XMP => Phosphate + H+ + Xanthosine  (cytosol)

34. P1,P4-Bis(5'-adenosyl) tetraphosphate nucleotidohydrolase, EC 3.6.1.17
   H2O + AppppA => ATP + AMP  (cytosol)

35. Guanosine 5'-triphosphate pyrophosphohydrolase, EC 3.6.1.8, 3.6.1.19
   H2O + GTP => PPi + GMP  (cytosol)

36. ATP:GTP 3'-pyrophosphotransferase, EC 2.7.6.5
   ATP + GTP => AMP + Guanosine 5'-triphosphate,3'-diphosphate  (cytosol)

37. GTP:pyruvate O2-phosphotransferase, EC 2.7.1.40
   GDP + Phosphoenolpyruvate => Pyruvate + GTP  (cytosol)

38. 3'-Phosphoadenylylsulfate nucleotidohydrolase, EC 3.6.1.9, 3.6.2.2
   H2O + 3-phosphoadenylylsulfate => Adenosine 3-5-bisphosphate + Sulfate + H+  (cytosol)

39. Inosine 5'-triphosphate pyrophosphohydrolase, EC 3.6.1.8, 3.6.1.19
   H2O + ITP => PPi + IMP  (cytosol)

40. (-)-Ureidoglycolate urea-lyase, EC 4.3.2.3
   Ureidoglycolate => Glyoxalate + Urea  (cytosol)

41. ADPribose ribophosphohydrolase, EC 3.6.1.13
   H2O + ADPribose => AMP + ribose-5-phosphate  (cytosol)

42. 5-Phosphoribosylamine:pyrophosphate phosphoribosyltransferase, EC 2.4.2.14
   H2O + L-Glutamine + PRPP => PPi + L-Glutamate + 5-Phosphoribosylamine  (cytosol)

43. 5-Phospho-D-ribosylamine:glycine ligase (ADP-forming), EC 6.3.4.13
   ATP + Glycine + 5-Phosphoribosylamine => ADP + Phosphate + H+ + GAR  (cytosol)

44. XTP pyrophosphohydrolase, EC 3.6.1.19
   H2O + XTP => PPi + XMP  (cytosol)

45. 2'-Deoxyinosine-5'-triphosphate pyrophosphohydrolase, EC 3.6.1.19
   H2O + dITP => PPi + dIMP  (cytosol)

46. 2',3'-Cyclic AMP 3'-nucleotidohydrolase, EC 3.1.4.16
   H2O + 2',3'-Cyclic AMP => 3'-AMP  (cytosol)

47. 3'-Adenosine monophosphate phosphohydrolase, EC 3.1.3.6
   H2O + 3'-AMP => Phosphate + H+ + Adenosine  (cytosol)

48. 1-(5'-Phosphoribosyl)-5-amino-4-imidazolecarboxamide:pyrophosphate, EC 2.4.2.7
   PRPP + 5-Amino-4-imidazolecarboxyamide => PPi + AICAR  (cytosol)

49. 5'-Phosphoribosylformylglycinamide:L-glutamine amido-ligase, EC 6.3.5.3
   H2O + ATP + L-Glutamine + N-Formyl-GAR => ADP + Phosphate + L-Glutamate + H+ + 5'-Phosphoribosylformylglycinamidine  (cytosol)

50. 2-(Formamido)-N1-(5-phosphoribosyl)acetamidine cyclo-ligase, EC 6.3.3.1
   ATP + 5'-Phosphoribosylformylglycinamidine <=> ADP + Phosphate + H+ + AIR  (cytosol)

51. 1-(5-Phosphoribosyl)-5-amino-4-carboxyimidazole:L-aspartate ligase, EC 6.3.2.6
   ATP + L-Aspartate + 5'-Phosphoribosyl-4-carboxy-5-aminoimidazole => ADP + Phosphate + 2 H+ + SAICAR  (cytosol)

52. 2',3'-Cyclic GMP 3'-nucleotidohydrolase, EC 3.1.4.16
   H2O + 2',3'-Cyclic GMP => Gp  (cytosol)

53. Guanosine 3'-phosphate phosphohydrolase, EC 3.1.3.6
   H2O + Gp => Phosphate + H+ + Guanosine  (cytosol)

54. 5-carboxyamino-1-(5-phospho-D-ribosyl)imidazole carboxymutase, EC 5.4.99.18
   5'-Phosphoribosyl-4-carboxy-5-aminoimidazole => H+ + 5-phosphoribosyl-5-carboxyaminoimidazole  (cytosol)

55. Ribonucleotide reductase: GTP, EC 1.17.4.2
   GTP + trdrd => H2O + dGTP + trdox  (cytosol)

56. 2'-Deoxyguanosine 5'-triphosphate pyrophosphohydrolase, EC 3.6.1.19
   H2O + dGTP => PPi + dGMP  (cytosol)

57. 2'-Deoxyguanosine 5'-monophosphate phosphohydrolase, EC 3.1.3.5, 3.1.3.5
   H2O + dGMP => Phosphate + H+ + Deoxyguanosine  (cytosol)

58. dGTP triphosphohydrolase, EC 3.1.5.1
   H+ + Deoxyguanosine + Triphosphate => H2O + dGTP  (cytosol)

59. ATP:(d)GMP phosphotransferase, EC 2.7.4.12, 2.7.4.8
   ATP + dGMP <=> ADP + dGDP  (cytosol)

60. dATP:pyruvate O2-phosphotransferase, EC 2.7.1.40
   Phosphoenolpyruvate + dGDP => Pyruvate + dGTP  (cytosol)

Subsystem: Purine metabolism